# Aminoacyl-tRNA biosynthesis - Helicobacter pylori Shi470
KEGG pathway hps00970
Organism: Helicobacter pylori Shi470 (Prokaryotes > Bacteria > Campylobacterota > Helicobacter)
Projected from a reference pathway through KEGG orthologs, so not all of it need apply to this organism.
Class: Genetic Information Processing > Translation

[Reactions]
* L-Tyrosine => L-Tyrosyl-tRNA(Tyr). ATP + L-Tyrosine + tRNA(Tyr) <=> AMP + Diphosphate + L-Tyrosyl-tRNA(Tyr) (R02918, EC 6.1.1.1). Catalysed by tyrosyl-tRNA synthetase: HPSH_02940.
* L-Alanine => L-Alanyl-tRNA. ATP + L-Alanine + tRNA(Ala) <=> AMP + Diphosphate + L-Alanyl-tRNA (R03038, EC 6.1.1.7). Catalysed by alanyl-tRNA synthetase: alaS (HPSH_06420).
* L-Arginine => L-Arginyl-tRNA(Arg). ATP + L-Arginine + tRNA(Arg) <=> AMP + Diphosphate + L-Arginyl-tRNA(Arg) (R03646, EC 6.1.1.19). Catalysed by arginyl-tRNA synthetase: argS (HPSH_01650).
* L-Asparaginyl-tRNA(Asn) => L-Aspartyl-tRNA(Asn). L-Asparaginyl-tRNA(Asn) + L-Glutamate + Orthophosphate + ADP <=> L-Aspartyl-tRNA(Asn) + L-Glutamine + ATP + H2O (R04212, EC 6.3.5.6). Catalysed by aspartyl-tRNA(Asn)/glutamyl-tRNA(Gln) amidotransferase subunit A: gatA (HPSH_02650); aspartyl-tRNA(Asn)/glutamyl-tRNA(Gln) amidotransferase subunit B: gatB (HPSH_03565); aspartyl-tRNA(Asn)/glutamyl-tRNA(Gln) amidotransferase subunit C: gatC (HPSH_05150).
* L-Cysteine => L-Cysteinyl-tRNA(Cys). ATP + L-Cysteine + tRNA(Cys) <=> AMP + Diphosphate + L-Cysteinyl-tRNA(Cys) (R03650, EC 6.1.1.16). Catalysed by cysteinyl-tRNA synthetase: cysS (HPSH_04670).
* L-Glutamate => L-Glutamyl-tRNA(Gln). ATP + L-Glutamate + tRNA(Gln) <=> AMP + Diphosphate + L-Glutamyl-tRNA(Gln) (R03651, EC 6.1.1.24). Catalysed by nondiscriminating glutamyl-tRNA synthetase: HPSH_03645.
* Glutaminyl-tRNA => L-Glutamyl-tRNA(Gln). Glutaminyl-tRNA + L-Glutamate + Orthophosphate + ADP <=> L-Glutamyl-tRNA(Gln) + L-Glutamine + ATP + H2O (R03905, EC 6.3.5.7). Catalysed by aspartyl-tRNA(Asn)/glutamyl-tRNA(Gln) amidotransferase subunit A: gatA; aspartyl-tRNA(Asn)/glutamyl-tRNA(Gln) amidotransferase subunit B: gatB; aspartyl-tRNA(Asn)/glutamyl-tRNA(Gln) amidotransferase subunit C: gatC.
* Glycine => Glycyl-tRNA(Gly). ATP + Glycine + tRNA(Gly) <=> AMP + Diphosphate + Glycyl-tRNA(Gly) (R03654, EC 6.1.1.14). Catalysed by glycyl-tRNA synthetase alpha chain: glyQ (HPSH_05060); glycyl-tRNA synthetase beta chain: glyS (HPSH_05135).
* L-Histidine => L-Histidyl-tRNA(His). ATP + L-Histidine + tRNA(His) <=> AMP + Diphosphate + L-Histidyl-tRNA(His) (R03655, EC 6.1.1.21). Catalysed by histidyl-tRNA synthetase: hisS (HPSH_06160).
* L-Isoleucine => L-Isoleucyl-tRNA(Ile). ATP + L-Isoleucine + tRNA(Ile) <=> AMP + Diphosphate + L-Isoleucyl-tRNA(Ile) (R03656, EC 6.1.1.5). Catalysed by isoleucyl-tRNA synthetase: ileS (HPSH_07255).
* L-Leucine => L-Leucyl-tRNA. ATP + L-Leucine + tRNA(Leu) <=> AMP + Diphosphate + L-Leucyl-tRNA (R03657, EC 6.1.1.4). Catalysed by leucyl-tRNA synthetase: leuS (HPSH_08050).
* L-Lysine => L-Lysyl-tRNA. ATP + L-Lysine + tRNA(Lys) <=> AMP + Diphosphate + L-Lysyl-tRNA (R03658, EC 6.1.1.6). Catalysed by lysyl-tRNA synthetase, class II: lysS (HPSH_00925).
* L-Methionine => L-Methionyl-tRNA. ATP + L-Methionine + tRNA(Met) <=> AMP + Diphosphate + L-Methionyl-tRNA (R03659, EC 6.1.1.10). Catalysed by methionyl-tRNA synthetase: HPSH_05325.
* L-Methionyl-tRNA + 10-Formyltetrahydrofolate <=> Tetrahydrofolate + N-Formylmethionyl-tRNA (R03940, EC 2.1.2.9). Catalysed by methionyl-tRNA formyltransferase: fmt (HPSH_05875).
* L-Phenylalanine => L-Phenylalanyl-tRNA(Phe). ATP + L-Phenylalanine + tRNA(Phe) <=> AMP + Diphosphate + L-Phenylalanyl-tRNA(Phe) (R03660, EC 6.1.1.20). Catalysed by phenylalanyl-tRNA synthetase alpha chain: pheS (HPSH_05390); phenylalanyl-tRNA synthetase beta chain: pheT (HPSH_05395).
* L-Proline => L-Prolyl-tRNA(Pro). ATP + L-Proline + tRNA(Pro) <=> AMP + Diphosphate + L-Prolyl-tRNA(Pro) (R03661, EC 6.1.1.15). Catalysed by prolyl-tRNA synthetase: HPSH_01240.
* L-Serine => L-Seryl-tRNA(Ser). ATP + L-Serine + tRNA(Ser) <=> AMP + Diphosphate + L-Seryl-tRNA(Ser) (R03662, EC 6.1.1.11). Catalysed by seryl-tRNA synthetase: HPSH_07585.
* L-Threonine => L-Threonyl-tRNA(Thr). ATP + L-Threonine + tRNA(Thr) <=> AMP + Diphosphate + L-Threonyl-tRNA(Thr) (R03663, EC 6.1.1.3). Catalysed by threonyl-tRNA synthetase: thrS (HPSH_00615).
* L-Tryptophan => L-Tryptophanyl-tRNA(Trp). ATP + L-Tryptophan + tRNA(Trp) <=> AMP + Diphosphate + L-Tryptophanyl-tRNA(Trp) (R03664, EC 6.1.1.2). Catalysed by tryptophanyl-tRNA synthetase: HPSH_06495.
* L-Valine => L-Valyl-tRNA(Val). ATP + L-Valine + tRNA(Val) <=> AMP + Diphosphate + L-Valyl-tRNA(Val) (R03665, EC 6.1.1.9). Catalysed by valyl-tRNA synthetase: valS (HPSH_05950).
* L-Aspartate => L-Aspartyl-tRNA(Asp). tRNA(Asp) + L-Aspartate + ATP <=> L-Aspartyl-tRNA(Asp) + Diphosphate + AMP (R05577, EC 6.1.1.12). Catalysed by aspartyl-tRNA synthetase: aspS (HPSH_03785).
* L-Glutamate => L-Glutamyl-tRNA(Glu). tRNA(Glu) + L-Glutamate + ATP <=> L-Glutamyl-tRNA(Glu) + Diphosphate + AMP (R05578, EC 6.1.1.17, 6.1.1.24). Catalysed by glutamyl-tRNA synthetase: gltX (HPSH_02345); nondiscriminating glutamyl-tRNA synthetase: HPSH_03645.
* L-Serine => L-Seryl-tRNA(Sec). ATP + L-Serine + tRNA(Sec) <=> AMP + Diphosphate + L-Seryl-tRNA(Sec) (R08218, EC 6.1.1.11). Catalysed by seryl-tRNA synthetase: HPSH_07585.
* L-Seryl-tRNA(Sec) => L-Selenocysteinyl-tRNA(Sec). L-Seryl-tRNA(Sec) + Selenophosphoric acid <=> L-Selenocysteinyl-tRNA(Sec) + Orthophosphate (R08219, EC 2.9.1.1). Catalysed by L-seryl-tRNA(Ser) seleniumtransferase: HPSH_07770.

[Other genes on the map]
* HPSH_t08334: tRNA-Ala [K14218]
* HPSH_t08298: tRNA-Ala [K14218]
* HPSH_t08300: tRNA-Arg [K14219]
* HPSH_t08324: tRNA-Arg [K14219]
* HPSH_t08322: tRNA-Arg [K14219]
* HPSH_t08306: tRNA-Arg [K14219]
* HPSH_t08296: tRNA-Asn [K14220]
* HPSH_t08284: tRNA-Asp [K14221]
* HPSH_t08318: tRNA-Cys [K14222]
* HPSH_t08312: tRNA-Gln [K14223]
* HPSH_t08282: tRNA-Glu [K14224]
* HPSH_t08288: tRNA-Glu [K14224]
* HPSH_t08314: tRNA-Gly [K14225]
* HPSH_t08342: tRNA-Gly [K14225]
* HPSH_t08326: tRNA-His [K14226]
* HPSH_t08332: tRNA-Ile [K14227]
* HPSH_t08316: tRNA-Leu [K14228]
* HPSH_t08330: tRNA-Leu [K14228]
* HPSH_t08348: tRNA-Leu [K14228]
* HPSH_t08350: tRNA-Leu [K14228]
* HPSH_t08290: tRNA-Lys [K14229]
* HPSH_t08310: tRNA-Met [K14230]
* HPSH_t08308: tRNA-Met [K14230]
* HPSH_t08336: tRNA-Met [K14230]
* HPSH_t08352: tRNA-Phe [K14231]
* HPSH_t08328: tRNA-Pro [K14232]
* HPSH_t08304: tRNA-Pro [K14232]
* HPSH_t08294: tRNA-Ser [K14233]
* HPSH_t08302: tRNA-Ser [K14233]
* HPSH_t08320: tRNA-Ser [K14233]
* HPSH_t08346: tRNA-Thr [K14234]
* HPSH_t08340: tRNA-Thr [K14234]
* HPSH_t08338: tRNA-Trp [K14235]
* HPSH_t08344: tRNA-Tyr [K14236]
* HPSH_t08286: tRNA-Val [K14237]
* HPSH_t08292: tRNA-Val [K14237]

[Compounds on the reference map, across all species]
L-Glutamate; Glycine; L-Alanine; L-Lysine; L-Aspartate; L-Arginine; L-Glutamine; L-Serine; L-Methionine; L-Tryptophan; L-Phenylalanine; L-Tyrosine; L-Cysteine; Tetrahydrofolate; L-Leucine; L-Histidine; L-Proline; L-Asparagine; L-Valine; L-Threonine; 10-Formyltetrahydrofolate; L-Isoleucine; L-Alanyl-tRNA; O-Phospho-L-serine; L-Lysyl-tRNA; L-Leucyl-tRNA; L-Arginyl-tRNA(Arg); Glutaminyl-tRNA; Glycyl-tRNA(Gly); L-Methionyl-tRNA; L-Seryl-tRNA(Ser); L-Valyl-tRNA(Val); L-Prolyl-tRNA(Pro); L-Tyrosyl-tRNA(Tyr); L-Aspartyl-tRNA(Asp); L-Glutamyl-tRNA(Glu); L-Histidyl-tRNA(His); L-Threonyl-tRNA(Thr); L-Cysteinyl-tRNA(Cys); L-Isoleucyl-tRNA(Ile); N-Formylmethionyl-tRNA; L-Asparaginyl-tRNA(Asn); L-Phenylalanyl-tRNA(Phe); L-Tryptophanyl-tRNA(Trp); L-Glutamyl-tRNA(Gln); L-Aspartyl-tRNA(Asn); L-Seryl-tRNA(Sec); L-Selenocysteinyl-tRNA(Sec); L-Pyrrolysine; O-Phosphoseryl-tRNA(Sec); O-Phosphoseryl-tRNA(Cys); L-Pyrrolysyl-tRNA(Pyl)

[Related pathways]
* Alanine, aspartate and glutamate metabolism; Glycine, serine and threonine metabolism; Cysteine and methionine metabolism; Valine, leucine and isoleucine biosynthesis; Lysine biosynthesis; Arginine and proline metabolism; Tryptophan metabolism; Phenylalanine, tyrosine and tryptophan biosynthesis
